Integrated stress response (ISR) signaling pathway - Helicobacter pylori J99
KEGG pathway hpj04156
Organism: Helicobacter pylori J99 (Prokaryotes > Bacteria > Campylobacterota > Helicobacter)
The steps and any description are KEGG's general ones. This genome's genes are matched to them by orthology.
Class: Cellular Processes > Cell growth and death

## Genes
  htpG (jhp_0196): 90kDa chaperone [K04079]
  dnaK (jhp_0101): 70kDa chaperone [K04043]
  groEL (jhp_0008): 60kDa chaperone [K04077; EC 5.6.1.7]
